# Galactose Degradation/Leloir Pathway (SMP0427919)

Organism: Bacteroides fluxus YIT 12057
Category: Metabolite Pathway / Metabolic
Propagated by homology from SMP0000903

## Summary
The degradation of galactose, also known as Leloir pathway, requires 3 main enzymes once Beta-D-galactose has been converted to galactose through an Aldose-1-epimerase. These are: galactokinase , galactose-1-phosphate uridylyltransferase and UDP-glucose 4-epimerase. Beta-D-galactose can be uptaken from the environment through a galactose proton symporter. It can also be produced by lactose degradation involving a lactose permease to uptake lactose from the environment and a beta-galactosidase to turn lactose into Beta-D-galactose. Galactose is degraded through the following process: Beta-D-galactose is introduced into the cytoplasm through a galactose proton symporter, or it can be synthesized from an alpha lactose that is introduced into the cytoplasm through a lactose permease. Alpha lactose interacts with water through a beta-galactosidase resulting in a beta-D-glucose and beta-D-galactose. Beta-D-galactose is isomerized into D-galactose. D-Galactose undergoes phosphorylation through a galactokinase, hence producing galactose 1 phosphate. On the other side of the pathway, a gluose-1-phosphate (product of the interaction of alpha-D-glucose 6-phosphate with a phosphoglucomutase resulting in a alpha-D-glucose-1-phosphate, an isomer of Glucose 1-phosphate, or an isomer of Beta-D-glucose 1-phosphate) interacts with UTP and a hydrogen ion in order to produce a uridine diphosphate glucose. This is followed by the interaction of galactose-1-phosphate with an established amount of uridine diphosphate glucose through a galactose-1-phosphate uridylyltransferase, which in turn output a glucose-1-phosphate and a uridine diphosphate galactose. The glucose -1-phosphate is transformed into a uridine diphosphate glucose through UTP--glucose-1-phosphate uridylyltransferase. The product, uridine diphosphate glucose, can undergo a reversible reaction in which it can be turned into uridine diphosphategalactose through an UDP-glucose 4-epimerase, and so the cycle can keep going as long as more lactose or galactose is imported into the cell.